guanosine ribonucleotides de novo biosynthesis in an organism or community that the file does not name
Subsystem of agita_genomic (mishakula-group/Dechloromonas_agitata_GSM), a genome-scale metabolic model of an organism or community that the file does not name. It holds 19 reactions and 5 genes.

- ATP-c0 + 2'-Deoxy-5-hydroxymethylcytidine-5'-diphosphate <-> ADP-c0 + 2'-Deoxy-5-hydroxymethylcytidine-5'-triphosphate in the cytosol. ATP:2'-deoxy-5-hydroxymethylcytidine-5'-diphosphate phosphotransferase (EC 2.7.4.6), encoded by NZ_KI912532_1_2132336_2132755. KEGG R00139; MetaNetX MNXR106405.
- ATP-c0 + UDP-c0 <-> ADP-c0 + UTP-c0 in the cytosol. ATP:UDP phosphotransferase (EC 2.7.4.6), encoded by NZ_KI912532_1_2132336_2132755. KEGG R00156; MetaNetX MNXR101935.
- ATP-c0 + GDP-c0 <-> ADP-c0 + GTP-c0 in the cytosol. ATP:GDP phosphotransferase (EC 2.7.4.6), encoded by NZ_KI912532_1_2132336_2132755. KEGG R00330; MetaNetX MNXR96119.
- ATP-c0 + NDP <-> ADP-c0 + NTP in the cytosol. ATP:nucleoside-diphosphate phosphotransferase (EC 2.7.4.6), encoded by NZ_KI912532_1_2132336_2132755. KEGG R00331; MetaNetX MNXR106478.
- H+-c0 + ATP-c0 + GMP-c0 <-> ADP-c0 + GDP-c0 in the cytosol. ATP:GMP phosphotransferase (EC 2.7.4.8), encoded by NZ_KI912532_1_1263526_1264131. KEGG R00332; MetaNetX MNXR100144.
- ATP-c0 + CDP-c0 <-> ADP-c0 + CTP-c0 in the cytosol. ATP:CDP phosphotransferase (EC 2.7.4.6), encoded by NZ_KI912532_1_2132336_2132755. KEGG R00570; MetaNetX MNXR101936.
- ATP-c0 + IDP-c0 <-> ADP-c0 + ITP-c0 in the cytosol. ATP:IDP phosphotransferase (EC 2.7.4.6), encoded by NZ_KI912532_1_2132336_2132755. KEGG R00722; MetaNetX MNXR101941.
- ATP-c0 + dADP-c0 <-> ADP-c0 + dATP-c0 in the cytosol. ATP:dADP phosphotransferase (EC 2.7.4.6), encoded by NZ_KI912532_1_2132336_2132755. KEGG R01137; MetaNetX MNXR101940.
- ATP-c0 + dGDP-c0 <-> ADP-c0 + dGTP-c0 in the cytosol. ATP:dGDP phosphotransferase (EC 2.7.4.6), encoded by NZ_KI912532_1_2132336_2132755. KEGG R01857; MetaNetX MNXR96118.
- H+-c0 + ATP-c0 + dGMP-c0 <-> ADP-c0 + dGDP-c0 in the cytosol. ATP:dGMP phosphotransferase (EC 2.7.4.8), encoded by NZ_KI912532_1_1263526_1264131 or NZ_KI912532_1_2754428_2753820. KEGG R02090; MetaNetX MNXR97320.
- ATP-c0 + dTDP-c0 <-> ADP-c0 + TTP-c0 in the cytosol. ATP:dTDP phosphotransferase (EC 2.7.4.6), encoded by NZ_KI912532_1_2132336_2132755. KEGG R02093; MetaNetX MNXR101937.
- ATP-c0 + dCDP-c0 <-> ADP-c0 + dCTP-c0 in the cytosol. ATP:dCDP phosphotransferase (EC 2.7.4.6), encoded by NZ_KI912532_1_2132336_2132755. KEGG R02326; MetaNetX MNXR101939.
- ATP-c0 + dUDP-c0 <-> ADP-c0 + dUTP-c0 in the cytosol. ATP:dUDP phosphotransferase (EC 2.7.4.6), encoded by NZ_KI912532_1_2132336_2132755. KEGG R02331; MetaNetX MNXR101938.
- ATP-c0 + dIDP-c0 <-> ADP-c0 + dITP-c0 in the cytosol. ATP:dIDP phosphotransferase (EC 2.7.4.6), encoded by NZ_KI912532_1_2132336_2132755. KEGG R03530; MetaNetX MNXR101934.
- H2O-c0 + NAD-c0 + IMP-c0 <-> H+-c0 + NADH-c0 + XMP-c0 in the cytosol. IMP:NAD+ oxidoreductase (EC 1.1.1.205, 1.2.1.14), encoded by NZ_KI912532_1_2762509_2761061. KEGG R01130; MetaNetX MNXR100830.
- H2O-c0 + NAD-c0 + 6-Thioinosine 5'-monophosphate-c0 <-> H+-c0 + NADH-c0 + 6-Thioxanthine 5'-monophosphate-c0 in the cytosol. 6-thioinosine 5'-monophosphate:NAD+ oxidoreductase (EC 1.1.1.205, 1.2.1.14), encoded by NZ_KI912532_1_2762509_2761061. KEGG R08240; MetaNetX MNXR95106.
- H2O-c0 + ATP-c0 + L-Glutamine-c0 + 6-Thioxanthine 5'-monophosphate-c0 -> PPi-c0 + 3 H+-c0 + L-Glutamate-c0 + AMP-c0 + 6-Thioguanosine monophosphate-c0 in the cytosol. 6-thioxanthine 5'-monophosphate:L-glutamine amido-ligase (AMP-forming) (EC 6.3.5.2, 6.3.4.1), encoded by NZ_KI912532_1_2760967_2759342. KEGG R08244; MetaNetX MNXR95107.
- NH3-c0 + ATP-c0 + XMP-c0 -> PPi-c0 + 3 H+-c0 + AMP-c0 + GMP-c0 in the cytosol. Xanthosine-5'-phosphate:ammonia ligase (AMP-forming) (EC 6.3.5.2, 6.3.4.1), encoded by NZ_KI912532_1_2760967_2759342. KEGG R01230; MetaNetX MNXR100383.
- H2O-c0 + ATP-c0 + L-Glutamine-c0 + XMP-c0 -> PPi-c0 + 3 H+-c0 + L-Glutamate-c0 + AMP-c0 + GMP-c0 in the cytosol. Xanthosine-5'-phosphate:L-glutamine amido-ligase (AMP-forming) (EC 6.3.5.2, 6.3.4.1), encoded by NZ_KI912532_1_2760967_2759342. KEGG R01231; MetaNetX MNXR100384.

Genes: NZ_KI912532_1_2132336_2132755, NZ_KI912532_1_1263526_1264131, NZ_KI912532_1_2762509_2761061, NZ_KI912532_1_2760967_2759342, NZ_KI912532_1_2754428_2753820